output_orthofinder_from_HS (PaulineGHG/aucomana): NAD salvage pathway II (PNC IV cycle)
Organism: an organism or community that the file does not name
3 reactions and 3 genes.

1. NADH pyrophosphatase (NADPYROPHOSPHAT-RXN)
   NAD+ + H2O => AMP + β-nicotinamide D-ribonucleotide + 2 H+  (cytosol)
   Genes: EC042_4363

2. nicotinate (nicotinamide) nucleotide adenylyltransferase (NICONUCADENYLYLTRAN-RXN)
   β-nicotinate D-ribonucleotide + ATP + H+ => nicotinate adenine dinucleotide + diphosphate  (cytosol)
   Genes: EC042_0674

3. NAD+ synthetase (NAD-SYNTH-NH3-RXN)
   nicotinate adenine dinucleotide + ammonium + ATP => H+ + AMP + diphosphate + NAD+  (cytosol)
   Genes: EC042_1905

Genes: EC042_1905, EC042_4363, EC042_0674